16bestgem Phaeodactylum tricornutum: pentose phosphate pathway (oxidative branch) I
Organism: Phaeodactylum tricornutum
3 reactions and 15 genes.

1. glucose-6-phosphate dehydrogenase (GLU6PDEHYDROG-RXN)
   D-glucopyranose 6-phosphate + NADP+ => 6-phospho D-glucono-1,5-lactone + NADPH + H+  (cytosol)
   Genes: (PHATRDRAFT_43697) or (PHATRDRAFT_12157) or (PHATRDRAFT_30040) or (PHATRDRAFT_31882)

2. 6-phosphogluconolactonase (6PGLUCONOLACT-RXN)
   6-phospho D-glucono-1,5-lactone + H2O => H+ + D-gluconate 6-phosphate  (cytosol)
   Genes: (PHATRDRAFT_31882) or (PHATRDRAFT_30040) or (PHATRDRAFT_38631) or (PHATR_44009) or (PHATRDRAFT_47001)

3. 6-Phospho-D-gluconate:NADP+ 2-oxidoreductase (decarboxylating) (RXN-9952)
   D-gluconate 6-phosphate + NADP+ => D-ribulose 5-phosphate + CO2 + NADPH  (cytosol)
   Genes: (PHATR_54663 and PHATRDRAFT_45333) or (PHATRDRAFT_45141) or (PHATRDRAFT_25379) or (PHATRDRAFT_17487) or (PHATRDRAFT_55069) or (PHATRDRAFT_bd1880) or (PHATRDRAFT_11318) or (PHATRDRAFT_45333)